Amino sugar and nucleotide sugar metabolism in Lacticaseibacillus rhamnosus
Subsystem of Lactobacillus rhamnosus strain Lrh3 (Tjmoutinho/Lactobacillus), a genome-scale metabolic model of Lacticaseibacillus rhamnosus. It holds 15 reactions and 18 genes.
The model file names no subsystems; reactions are grouped by the subsystem or pathway that their identifiers have in BiGG, VMH, KEGG or MetaCyc, so a group may be only a fragment of its pathway.

1. ATP:L-arabinose 1-phosphotransferase (rxn01287_c), EC 2.7.1.46
   ATP + L-Arabinose ⇌ ADP + H+ + beta-L-Arabinose 1-phosphate  (cytosol)
   Genes: 47715_._157_._peg_._2998

2. CDP-3,6-dideoxy-D-glucose 2-epimerase (rxn02975_c), EC 5.1.3.10
   CDPparatose ⇌ CDPtyvelose  (cytosol)
   Genes: 47715_._157_._peg_._1609 or 47715_._157_._peg_._1610 or 47715_._157_._peg_._1611

3. N-Acetyl-D-glucosamine 1-phosphate 1,6-phosphomutase (rxn01505_c), EC 5.4.2.3
   N-Acetyl-D-glucosamine 6-phosphate ⇌ N-Acetyl-D-glucosamine1-phosphate  (cytosol)
   Genes: 47715_._157_._peg_._2816

4. UTP:N-acetyl-alpha-D-glucosamine-1-phosphate uridylyltransferase (rxn00293_c), EC 2.7.7.23
   UTP + N-Acetyl-D-glucosamine1-phosphate ⇌ PPi + UDP-N-acetylglucosamine  (cytosol)
   Genes: (47715_._157_._peg_._1371 and 47715_._157_._peg_._1371) or 47715_._157_._peg_._1445

5. UDP-N-acetyl-D-glucosamine 2-epimerase (rxn00292_c), EC 3.2.1.183, 5.1.3.14
   H2O + UDP-N-acetylglucosamine → UDP + N-Acetyl-D-mannosamine  (cytosol)
   Genes: 47715_._157_._peg_._1609 or 47715_._157_._peg_._1610 or 47715_._157_._peg_._1611

6. UDP-N-acetyl-D-glucosamine 4-epimerase (rxn00295_c), EC 5.1.3.2, 5.1.3.7
   UDP-N-acetylglucosamine ⇌ UDP-N-acetyl-D-galactosamine  (cytosol)
   Genes: 47715_._157_._peg_._75 or 47715_._157_._peg_._85

7. UDP-N-acetyl-D-glucosamine 2-epimerase (rxn00297_c), EC 5.1.3.14
   UDP-N-acetylglucosamine ⇌ UDP-N-acetyl-D-mannosamine  (cytosol)
   Genes: 47715_._157_._peg_._1609 or 47715_._157_._peg_._1610 or 47715_._157_._peg_._1611

8. Phosphoenolpyruvate:UDP-N-acetyl-D-glucosamine 1-carboxyvinyl-transferase (rxn00461_c), EC 2.5.1.7
   UDP-N-acetylglucosamine + Phosphoenolpyruvate ⇌ Phosphate + UDP-N-acetylglucosamine enolpyruvate  (cytosol)
   Genes: 47715_._157_._peg_._1579

9. UDP-N-acetylmuramate:NADP+ oxidoreductase (rxn02285_c), EC 1.1.1.158, 1.3.1.98
   NADP + UDP-MurNAc ⇌ NADPH + H+ + UDP-N-acetylglucosamine enolpyruvate  (cytosol)
   Genes: 47715_._157_._peg_._561

10. N-Acetyl-D-glucosamine-6-phosphate amidohydrolase (rxn01484_c), EC 3.5.1.25
   H2O + N-Acetyl-D-glucosamine 6-phosphate ⇌ Acetate + D-Glucosamine phosphate  (cytosol)
   Genes: 47715_._157_._peg_._2843 or 47715_._157_._peg_._331

11. D-glucosamine-6-phosphate aminohydrolase (ketol isomerizing) (rxn00552_c), EC 3.5.99.6
   H2O + D-Glucosamine phosphate → NH3 + D-fructose-6-phosphate  (cytosol)
   Genes: 47715_._157_._peg_._1393

12. D-Glucosamine 1-phosphate 1,6-phosphomutase (rxn01485_c), EC 5.4.2.10
   D-Glucosamine1-phosphate ⇌ D-Glucosamine phosphate  (cytosol)
   Genes: 47715_._157_._peg_._2249 or 47715_._157_._peg_._2729

13. UDP-glucose 4,6-hydro-lyase (UDP-4-dehydro-6-deoxy-D-glucose-forming) (rxn00215_c), EC 4.2.1.76
   UDP-glucose ⇌ H2O + UDP-4-oxo-6-deoxy-D-glucose  (cytosol)
   Genes: 47715_._157_._peg_._120

14. Acetyl-CoA:D-glucosamine-1-phosphate N-acetyltransferase (rxn03638_c), EC 2.3.1.157
   Acetyl-CoA + D-Glucosamine1-phosphate → CoA + H+ + N-Acetyl-D-glucosamine1-phosphate  (cytosol)
   Genes: 47715_._157_._peg_._1371 and 47715_._157_._peg_._1371

15. ATP:D-galacturonate 1-phosphotransferase (rxn01455_c), EC 2.7.1.44
   ATP + D-Galacturonate ⇌ ADP + H+ + D-Galacturonate 1-phosphate  (cytosol)
   Genes: 47715_._157_._peg_._1703